AGORA2 Staphylococcus aureus M0200: Exchange/demand reaction
Organism: Staphylococcus aureus M0200
183 reactions and 112 genes.

reaction | equation | compartment | EC | gene rule | PMID
DM_atp_c_: Demand for ATP, Cytosolic | ATP + H2O -> ADP + H+ + phosphate | cytosol | - | - | -
dreplication: DNA replication | -> DNA replication | cytosol | - | UGC_RS07435 and UGC_RS14695 and UGC_RS07420 and UGC_RS07440 and UGC_RS15090 and UGC_RS15540 and UGC_RS15420 and UGC_RS14130 and unknown gene and UGC_RS09580 and (UGC_RS04340 or UGC_RS11670 or UGC_RS09160) and UGC_RS17225 and UGC_RS13520 and UGC_RS09820 and unknown gene and UGC_RS13605 and UGC_RS07415 and UGC_RS15095 and UGC_RS15970 and UGC_RS14125 and UGC_RS16060 and UGC_RS17230 and UGC_RS13415 | -
pbiosynthesis: Protein biosynthesis | -> Protein biosynthesis | cytosol | - | UGC_RS05145 and UGC_RS04985 and UGC_RS12355 and UGC_RS05110 and UGC_RS13045 and UGC_RS09945 and UGC_RS13635 and UGC_RS13320 and UGC_RS17210 and UGC_RS16140 and UGC_RS16335 and UGC_RS15950 and UGC_RS12990 and UGC_RS15760 and unknown gene and UGC_RS07410 and UGC_RS13720 and UGC_RS15965 and UGC_RS15945 and UGC_RS10215 and UGC_RS10125 and UGC_RS17205 and UGC_RS07455 and UGC_RS13555 and UGC_RS05060 and UGC_RS15875 and unknown gene and UGC_RS13040 and UGC_RS09155 and UGC_RS14605 and UGC_RS15835 and UGC_RS05100 and UGC_RS07485 and UGC_RS13540 and (UGC_RS14035 or UGC_RS18280 or UGC_RS15365) and UGC_RS05090 and UGC_RS10515 and UGC_RS05120 and UGC_RS05105 and UGC_RS05075 and UGC_RS05055 and UGC_RS10210 and UGC_RS13470 and UGC_RS05135 and UGC_RS15755 and UGC_RS13430 and UGC_RS15700 and UGC_RS04455 and UGC_RS05150 and UGC_RS10135 and UGC_RS05125 and UGC_RS05095 and UGC_RS15535 and UGC_RS10180 and UGC_RS04980 and UGC_RS05030 and UGC_RS05085 and UGC_RS05065 and UGC_RS05050 and UGC_RS05070 and UGC_RS10175 and UGC_RS09850 and UGC_RS15485 and UGC_RS17200 and UGC_RS05130 and UGC_RS05025 and UGC_RS10185 and (UGC_RS0103375 or UGC_RS09985) and UGC_RS16190 and UGC_RS05010 and unknown gene and UGC_RS15825 and UGC_RS05020 and UGC_RS05115 and UGC_RS05140 and UGC_RS09165 and (UGC_RS05080 or UGC_RS14040) | -
rtranscription: RNA transcription | -> RNA transcription | cytosol | - | UGC_RS13515 and unknown gene and UGC_RS15415 and UGC_RS10195 and UGC_RS13685 and UGC_RS10200 and UGC_RS07510 and unknown gene and UGC_RS14620 and UGC_RS07405 and UGC_RS05015 and UGC_RS07515 and UGC_RS13550 | -
Boundary reactions, cytosol, leaves the system: 4-Hydroxy-benzyl alcohol; 5-deoxyribose; 5-Methylthio-D-ribose; S-Adenosyl-4-methylthio-2-oxobutanoate; Hydroquinone; Sodium; Biotin; 5-Deoxyadenosine; teichuronic acid (GlcA + GalNac, 45 repeating unit).
Boundary reactions, cytosol, both ways: 4,5-dihydroxy-2,3-pentanedione; Produced biomass; Peptidoglycan polymer (n-1 subunits); Sulfur.
Boundary reactions, extracellular space, both ways: 2-Oxobutanoate; 5-Aminosalicylic Acid (Mesalamine); 7-Aminoclonazepam; Acetate; N-Acetyl-5-Aminosalicylic Acid; Acetaldehyde; N-acetyl-D-glucosamine; N-Acetylisoniazid; N-acetylneuraminate; (R)-Acetoin; Adenine; Adenosine; Adenosylcobalamin; 2-Oxoglutarate; D-alanine; L-alanine; L-alanyl-L-aspartate; L-alanyl-L-glutamine; L-alanyl-L-glutamate; L-alanylglycine; L-alanyl-L-histidine; L-alanyl-L-leucine; L-alanyl-L-threonine; 7-Amino Nitrozepam; L-arabinose; Arbutin; L-arginine; Arsenobetaine; arsenite; arsenate; L-aspartate; Biotin; benzoate; Benzamide; calcium(2+); Cob(I)alamin; Cadmium; L-cysteinylglycine; Chloramphenicol; Choline; Choline sulfate; Citrate; Chloride; Carbon dioxide; Co2+; L-Carnitine; crotonobetaine; Cu2+; L-cysteine; Cytidine; Clonazepam; 2-deoxyadenosine; Deoxycytidine; Gemcitabine; 2,2-Difluorodeoxyuridine; Deoxyguanosine; Diacetyl; Deoxyinosine; 2-deoxy-D-ribose; Deoxyuridine; Ethanol; formaldehyde; Fe2+; Fe3+; Ferrichrome; Folate; Formate; D-Fructose; L-Fucose 1-phosphate; D-Glucose 6-phosphate; D-Galactose; galactitol; D-Glucosamine; gamma-butyrobetaine; D-glucose; D-gluconate; L-glutamine; L-glutamate; Glycine; Glycyl-L-asparagine; Glycyl-L-aspartate; glycine betaine; Glycerol; Glycerol 3-phosphate; Gly-Cys; Glycyl-L-glutamine; Glycyl-L-glutamate; Glycylleucine; Glycyl-L-methionine; Glycylphenylalanine; Glycylproline; Glycyl-L-tyrosine; proton; Water; Hydrogen sulfide; Hg2+; L-histidine; L-isoleucine; Inosine; Isoniazid; potassium; D-lactate; L-lactate; Lactose; L-leucine; L-lysine; L-malate; Maltose; Maltohexaose; maltotriose; D-Mannose; D-Mannose 6-phosphate; methanol; D-Methionine; L-methionine; L-methionyl-L-alanine; L-methionine-R-sulfoxide; L-Methionine Sulfoxide; magnesium; Mn2+; D-Mannitol; Menaquinone 7; Menaquinone 8; Sodium; Nicotinate; Nicotinamide; Nitrosochloramphenicol; Ammonium; nickel; Nitrite; Nitrate; Nitrazepam, Benzalin, Neozepam; O2; Ornithine; Lead; Protoheme; hydrogenphosphate; Pimelate; (R)-Pantothenate; Diphosphate; L-proline; Putrescine; R406; R788 (Fostamatinib); D-ribose; Riboflavin; Salicin; D-glucitol; D-serine; L-serine.
Boundary reactions, extracellular space, both ways: Siroheme; sulfate; Spermidine; Succinate; Sucrose; Thiamin; Thymidine; trimethylamine; Trimethylamine N-oxide; Trehalose; uracil; Urea; Uridine; L-valine; Xanthine; Zinc.